Fatty acid synthesis in Comamonas testosteroni NBRC 100989 (part 2 of 2)
Subsystem of AGORA2 Comamonas testosteroni NBRC 100989, a genome-scale metabolic model of Comamonas testosteroni NBRC 100989, version 2.01. It holds 127 reactions and 65 genes.

- ATP + CoA + tetradecanoate (n-C14:0) => AMP + Diphosphate + Tetradecanoyl-CoA (n-C14:0CoA) in the cytosol. Fatty-Acid- Coenzyme A Ligase (Tetradecanoate) (EC 6.2.1.3), encoded by COMTE_RS16020 or COMTE_RS12165 or COMTE_RS12270 or COMTE_RS12455 or COMTE_RS24340 or COMTE_RS03795 or COMTE_RS09205 or COMTE_RS17905 or COMTE_RS15935 or COMTE_RS16340 or COMTE_RS01545 or COMTE_RS18530 or COMTE_RS23395 or COMTE_RS17310 or COMTE_RS16010 or COMTE_RS16750 or COMTE_RS05785 or COMTE_RS10440 or COMTE_RS21535 or COMTE_RS14170 or COMTE_RS24995.
- ATP + CoA + Hexadecanoate (n-C16:0) => AMP + Palmitoyl-CoA (n-C16:0CoA) + Diphosphate in the cytosol. C160 Fatty Acid Activation (EC 6.2.1.3), encoded by COMTE_RS24995 or COMTE_RS14170 or COMTE_RS05785 or COMTE_RS21535 or COMTE_RS10440 or COMTE_RS16750 or COMTE_RS23395 or COMTE_RS17310 or COMTE_RS16010 or COMTE_RS01545 or COMTE_RS18530 or COMTE_RS16340 or COMTE_RS15935 or COMTE_RS17905 or COMTE_RS09205 or COMTE_RS12455 or COMTE_RS03795 or COMTE_RS24340 or COMTE_RS12270 or COMTE_RS12165 or COMTE_RS16020.
- ATP + CoA + Hexadecenoate (n-C16:1) <=> AMP + Hexadecenoyl-CoA (n-C16:1CoA) + Diphosphate in the cytosol. Fatty-Acid- Coenzyme A Ligase (Hexadecenoate), encoded by COMTE_RS12270 or COMTE_RS12165 or COMTE_RS16020 or COMTE_RS12455 or COMTE_RS24340 or COMTE_RS03795 or COMTE_RS17905 or COMTE_RS09205 or COMTE_RS15935 or COMTE_RS01545 or COMTE_RS18530 or COMTE_RS16340 or COMTE_RS23395 or COMTE_RS16010 or COMTE_RS17310 or COMTE_RS05785 or COMTE_RS21535 or COMTE_RS10440 or COMTE_RS16750 or COMTE_RS24995 or COMTE_RS14170. MetaNetX MNXR99156.
- ATP + CoA + octadecanoate (n-C18:0) => AMP + Diphosphate + Stearoyl-CoA (n-C18:0CoA) in the cytosol. C180 Fatty Acid Activation (EC 6.2.1.3), encoded by COMTE_RS15935 or COMTE_RS09205 or COMTE_RS17905 or COMTE_RS12455 or COMTE_RS03795 or COMTE_RS24340 or COMTE_RS16020 or COMTE_RS12165 or COMTE_RS12270 or COMTE_RS14170 or COMTE_RS24995 or COMTE_RS16750 or COMTE_RS05785 or COMTE_RS21535 or COMTE_RS10440 or COMTE_RS23395 or COMTE_RS16010 or COMTE_RS17310 or COMTE_RS16340 or COMTE_RS01545 or COMTE_RS18530.
- ATP + CoA + octadecenoate (n-C18:1) => AMP + Octadecenoyl-CoA (n-C18:1CoA) + Diphosphate in the cytosol. C181 Fatty Acid Activation (EC 6.2.1.3), encoded by COMTE_RS23395 or COMTE_RS17310 or COMTE_RS16010 or COMTE_RS01545 or COMTE_RS18530 or COMTE_RS16340 or COMTE_RS24995 or COMTE_RS14170 or COMTE_RS05785 or COMTE_RS21535 or COMTE_RS10440 or COMTE_RS16750 or COMTE_RS12455 or COMTE_RS24340 or COMTE_RS03795 or COMTE_RS12270 or COMTE_RS16020 or COMTE_RS12165 or COMTE_RS15935 or COMTE_RS17905 or COMTE_RS09205.
- ATP + CoA + Fatty acid (Anteiso-C15:0) <=> fa4coa,Anteiso-C15:0 CoA Anteisopentadecanoyl-CoA + AMP + Diphosphate in the cytosol. fatty-acid--CoA ligase (ANTEISO15) (EC 6.2.1.3), encoded by COMTE_RS16020 or COMTE_RS12165 or COMTE_RS12270 or COMTE_RS12455 or COMTE_RS24340 or COMTE_RS03795 or COMTE_RS09205 or COMTE_RS17905 or COMTE_RS15935 or COMTE_RS16340 or COMTE_RS01545 or COMTE_RS18530 or COMTE_RS23395 or COMTE_RS17310 or COMTE_RS16010 or COMTE_RS16750 or COMTE_RS05785 or COMTE_RS10440 or COMTE_RS21535 or COMTE_RS14170 or COMTE_RS24995. MetaNetX MNXR27602.
- ATP + CoA + Fatty acid (Anteiso-C17:0) <=> fa12coa,Anteiso-C17:0 CoA Anteisoheptadecanoyl-CoA + AMP + Diphosphate in the cytosol. fatty-acid--CoA ligase (ANTEISO17) (EC 6.2.1.3), encoded by COMTE_RS12455 or COMTE_RS24340 or COMTE_RS03795 or COMTE_RS12270 or COMTE_RS12165 or COMTE_RS16020 or COMTE_RS15935 or COMTE_RS17905 or COMTE_RS09205 or COMTE_RS23395 or COMTE_RS16010 or COMTE_RS17310 or COMTE_RS01545 or COMTE_RS18530 or COMTE_RS16340 or COMTE_RS24995 or COMTE_RS14170 or COMTE_RS05785 or COMTE_RS21535 or COMTE_RS10440 or COMTE_RS16750. MetaNetX MNXR27605.
- ATP + CoA + Fatty acid (Iso-C14:0) <=> AMP + fa1coa,Iso-C14:0 CoA Isotetradecanoyl-CoA + Diphosphate in the cytosol. fatty-acid--CoA ligase (ISO14) (EC 6.2.1.3), encoded by COMTE_RS09205 or COMTE_RS17905 or COMTE_RS15935 or COMTE_RS12165 or COMTE_RS16020 or COMTE_RS12270 or COMTE_RS24340 or COMTE_RS03795 or COMTE_RS12455 or COMTE_RS16750 or COMTE_RS10440 or COMTE_RS21535 or COMTE_RS05785 or COMTE_RS14170 or COMTE_RS24995 or COMTE_RS16340 or COMTE_RS18530 or COMTE_RS01545 or COMTE_RS16010 or COMTE_RS17310 or COMTE_RS23395. MetaNetX MNXR27601.
- ATP + CoA + Fatty acid (Iso-C15:0) <=> AMP + fa3coa,Iso-C15:0 CoA Isopentadecanoyl-CoA + Diphosphate in the cytosol. fatty-acid--CoA ligase (ISO15) (EC 6.2.1.3), encoded by COMTE_RS12455 or COMTE_RS24340 or COMTE_RS03795 or COMTE_RS12270 or COMTE_RS12165 or COMTE_RS16020 or COMTE_RS15935 or COMTE_RS17905 or COMTE_RS09205 or COMTE_RS23395 or COMTE_RS17310 or COMTE_RS16010 or COMTE_RS01545 or COMTE_RS18530 or COMTE_RS16340 or COMTE_RS24995 or COMTE_RS14170 or COMTE_RS05785 or COMTE_RS21535 or COMTE_RS10440 or COMTE_RS16750. MetaNetX MNXR27603.
- ATP + CoA + Fatty acid (iso-C16:0) <=> AMP + fa6coa,Iso-C16:0 CoA Isohexadecanoyl-CoA + Diphosphate in the cytosol. fatty-acid--CoA ligase (ISO16) (EC 6.2.1.3), encoded by COMTE_RS17905 or COMTE_RS09205 or COMTE_RS15935 or COMTE_RS12270 or COMTE_RS12165 or COMTE_RS16020 or COMTE_RS12455 or COMTE_RS24340 or COMTE_RS03795 or COMTE_RS05785 or COMTE_RS21535 or COMTE_RS10440 or COMTE_RS16750 or COMTE_RS24995 or COMTE_RS14170 or COMTE_RS01545 or COMTE_RS18530 or COMTE_RS16340 or COMTE_RS23395 or COMTE_RS17310 or COMTE_RS16010. MetaNetX MNXR27604.
- ATP + CoA + Fatty acid (Iso-C17:0) <=> AMP + fa11coa, Iso-C17:0 CoA Isoheptadecanoyl-CoA + Diphosphate in the cytosol. fatty-acid--CoA ligase (ISO17) (EC 6.2.1.3), encoded by COMTE_RS15935 or COMTE_RS17905 or COMTE_RS09205 or COMTE_RS24340 or COMTE_RS03795 or COMTE_RS12455 or COMTE_RS12270 or COMTE_RS12165 or COMTE_RS16020 or COMTE_RS24995 or COMTE_RS14170 or COMTE_RS10440 or COMTE_RS21535 or COMTE_RS05785 or COMTE_RS16750 or COMTE_RS16010 or COMTE_RS17310 or COMTE_RS23395 or COMTE_RS18530 or COMTE_RS01545 or COMTE_RS16340. MetaNetX MNXR27606.
- ATP + CoA + Isobutyrate, 2-Methylpropanoate => AMP + isobutyryl-CoA(4-) + Diphosphate in the cytosol. fatty-acid-CoA ligase (isobutyrate) (EC 6.2.1.3), no gene assigned.
- Acetoacetyl-CoA + H+ + NADH <=> (S)-3-hydroxybutanoyl-CoA(4-) + NAD+ in the cytosol. 3-hydroxyacyl-CoA dehydrogenase (acetoacetyl-CoA) (EC 1.1.1.35), encoded by (COMTE_RS12475 or COMTE_RS03145 or COMTE_RS01325 or COMTE_RS16690 or COMTE_RS25270 or COMTE_RS03470 or COMTE_RS14785 or COMTE_RS24480) and COMTE_RS12475. MetaNetX MNXR2899.
- (S)-3-hydroxybutanoyl-CoA(4-) <=> crotonoyl-CoA(4-) + H2O in the cytosol. 3-hydroxyacyl-CoA dehydratase (3-hydroxybutanoyl-CoA) (EC 4.2.1.17), encoded by COMTE_RS24480 or COMTE_RS08000 or COMTE_RS06880 or COMTE_RS16690 or COMTE_RS21225 or COMTE_RS17900 or COMTE_RS02780 or COMTE_RS17290 or COMTE_RS20955 or COMTE_RS12645 or COMTE_RS15930 or COMTE_RS03460 or COMTE_RS03165 or COMTE_RS12635 or COMTE_RS16710 or COMTE_RS03310 or COMTE_RS01325 or COMTE_RS03145. MetaNetX MNXR1863.
- 3-Oxohexanoyl-CoA + H+ + NADH <=> (S)-3-Hydroxyhexanoyl-CoA + NAD+ in the cytosol. 3-hydroxyacyl-CoA dehydrogenase (3-oxohexanoyl-CoA) (EC 1.1.1.35), encoded by COMTE_RS12475 and (COMTE_RS03145 or COMTE_RS12475 or COMTE_RS01325 or COMTE_RS16690 or COMTE_RS25270 or COMTE_RS03470 or COMTE_RS14785 or COMTE_RS24480). MetaNetX MNXR2901.
- 3-Oxooctanoyl-CoA + H+ + NADH <=> (S)-3-Hydroxyoctanoyl-CoA + NAD+ in the cytosol. 3-hydroxyacyl-CoA dehydrogenase (3-oxooctanoyl-CoA) (EC 1.1.1.35), encoded by COMTE_RS12475 and (COMTE_RS03470 or COMTE_RS25270 or COMTE_RS24480 or COMTE_RS14785 or COMTE_RS03145 or COMTE_RS12475 or COMTE_RS16690 or COMTE_RS01325). MetaNetX MNXR2902.
- (S)-3-Hydroxyoctanoyl-CoA <=> H2O + trans-Oct-2-enoyl-CoA in the cytosol. 3-hydroxyacyl-CoA dehydratase (3-hydroxyoctanoyl-CoA) (EC 4.2.1.17), encoded by COMTE_RS21225 or COMTE_RS16690 or COMTE_RS17900 or COMTE_RS02780 or COMTE_RS20955 or COMTE_RS17290 or COMTE_RS12645 or COMTE_RS15930 or COMTE_RS24480 or COMTE_RS08000 or COMTE_RS06880 or COMTE_RS01325 or COMTE_RS03145 or COMTE_RS03460 or COMTE_RS12635 or COMTE_RS03165 or COMTE_RS03310 or COMTE_RS16710. MetaNetX MNXR1867.
- 3-Oxodecanoyl-CoA + H+ + NADH <=> (S)-3-Hydroxydecanoyl-CoA + NAD+ in the cytosol. 3-hydroxyacyl-CoA dehydrogenase (3-oxodecanoyl-CoA) (EC 1.1.1.35), encoded by (COMTE_RS16690 or COMTE_RS01325 or COMTE_RS12475 or COMTE_RS03145 or COMTE_RS24480 or COMTE_RS14785 or COMTE_RS03470 or COMTE_RS25270) and COMTE_RS12475. MetaNetX MNXR2903.
- (S)-3-Hydroxydecanoyl-CoA <=> trans-Dec-2-enoyl-CoA + H2O in the cytosol. 3-hydroxyacyl-CoA dehydratase (3-hydroxydecanoyl-CoA) (EC 4.2.1.17), encoded by COMTE_RS02780 or COMTE_RS17290 or COMTE_RS12645 or COMTE_RS20955 or COMTE_RS15930 or COMTE_RS16690 or COMTE_RS21225 or COMTE_RS17900 or COMTE_RS06880 or COMTE_RS24480 or COMTE_RS08000 or COMTE_RS03145 or COMTE_RS01325 or COMTE_RS03165 or COMTE_RS12635 or COMTE_RS16710 or COMTE_RS03310 or COMTE_RS03460. MetaNetX MNXR1868.
- 3-Oxododecanoyl-CoA + H+ + NADH <=> (S)-3-Hydroxydodecanoyl-CoA + NAD+ in the cytosol. 3-hydroxyacyl-CoA dehydrogenase (3-oxododecanoyl-CoA) (EC 1.1.1.35), encoded by (COMTE_RS24480 or COMTE_RS14785 or COMTE_RS25270 or COMTE_RS03470 or COMTE_RS16690 or COMTE_RS01325 or COMTE_RS03145 or COMTE_RS12475) and COMTE_RS12475. MetaNetX MNXR2904.
- (S)-3-Hydroxydodecanoyl-CoA <=> trans-Dodec-2-enoyl-CoA + H2O in the cytosol. 3-hydroxyacyl-CoA dehydratase (3-hydroxydodecanoyl-CoA) (EC 4.2.1.17), encoded by COMTE_RS03460 or COMTE_RS03165 or COMTE_RS12635 or COMTE_RS16710 or COMTE_RS03310 or COMTE_RS01325 or COMTE_RS03145 or COMTE_RS24480 or COMTE_RS08000 or COMTE_RS06880 or COMTE_RS16690 or COMTE_RS21225 or COMTE_RS17900 or COMTE_RS02780 or COMTE_RS17290 or COMTE_RS15930 or COMTE_RS20955 or COMTE_RS12645. MetaNetX MNXR1869.
- 3-Oxotetradecanoyl-CoA + H+ + NADH <=> (S)-3-Hydroxytetradecanoyl-CoA + NAD+ in the cytosol. 3-hydroxyacyl-CoA dehydrogenase (3-oxotetradecanoyl-CoA) (EC 1.1.1.35), encoded by COMTE_RS12475 and (COMTE_RS14785 or COMTE_RS24480 or COMTE_RS03470 or COMTE_RS25270 or COMTE_RS01325 or COMTE_RS16690 or COMTE_RS12475 or COMTE_RS03145). MetaNetX MNXR2905.
- (S)-3-Hydroxytetradecanoyl-CoA <=> H2O + trans-Tetradec-2-enoyl-CoA in the cytosol. 3-hydroxyacyl-CoA dehydratase (3-hydroxytetradecanoyl-CoA) (EC 4.2.1.17), encoded by COMTE_RS01325 or COMTE_RS03145 or COMTE_RS03460 or COMTE_RS16710 or COMTE_RS03310 or COMTE_RS03165 or COMTE_RS12635 or COMTE_RS17900 or COMTE_RS16690 or COMTE_RS21225 or COMTE_RS17290 or COMTE_RS20955 or COMTE_RS15930 or COMTE_RS12645 or COMTE_RS02780 or COMTE_RS08000 or COMTE_RS24480 or COMTE_RS06880. MetaNetX MNXR1870.
- 3-oxopalmitoyl-CoA(4-) + H+ + NADH <=> (S)-3-Hydroxyhexadecanoyl-CoA + NAD+ in the cytosol. 3-hydroxyacyl-CoA dehydrogenase (3-oxohexadecanoyl-CoA) (EC 1.1.1.35), encoded by (COMTE_RS12475 or COMTE_RS03145 or COMTE_RS16690 or COMTE_RS01325 or COMTE_RS25270 or COMTE_RS03470 or COMTE_RS24480 or COMTE_RS14785) and COMTE_RS12475. MetaNetX MNXR2906.
- (S)-3-Hydroxyhexadecanoyl-CoA <=> H2O + trans-Hexadec-2-enoyl-CoA in the cytosol. 3-hydroxyacyl-CoA dehydratase (3-hydroxyhexadecanoyl-CoA) (EC 4.2.1.17), encoded by COMTE_RS01325 or COMTE_RS03145 or COMTE_RS03460 or COMTE_RS03310 or COMTE_RS16710 or COMTE_RS12635 or COMTE_RS03165 or COMTE_RS17900 or COMTE_RS21225 or COMTE_RS16690 or COMTE_RS20955 or COMTE_RS15930 or COMTE_RS17290 or COMTE_RS12645 or COMTE_RS02780 or COMTE_RS08000 or COMTE_RS24480 or COMTE_RS06880. MetaNetX MNXR1871.
- (3S)-3-Hydroxyadipyl-CoA + NAD+ => H+ + NADH + 3-Oxoadipyl-CoA in the cytosol. 3-hydroxyadipyl-CoA dehydrogenase (NADH) (EC 1.1.1.35), encoded by (COMTE_RS25270 or COMTE_RS03470 or COMTE_RS14785 or COMTE_RS24480 or COMTE_RS03145 or COMTE_RS12475 or COMTE_RS01325 or COMTE_RS16690) and COMTE_RS12475. MetaNetX MNXR60328.
- Acetyl-ACP + H+ + Malonyl-[acyl-carrier protein] => acyl carrier protein + Acetoacetyl-ACP + CO2 in the cytosol. beta-ketoacyl-ACP synthase (EC 2.3.1.41), encoded by ((COMTE_RS20255 or COMTE_RS04275) and COMTE_RS20275) or COMTE_RS23340. MetaNetX MNXR83172.
- Acetoacetyl-ACP + H+ + NADPH <=> (3R)-3-Hydroxyacyl-[acyl-carrier protein] + NADP+ in the cytosol. 3-oxoacyl-[acyl-carrier-protein] reductase (n-C4:0) (EC 1.1.1.100), encoded by COMTE_RS24950 or COMTE_RS07910 or COMTE_RS08910 or COMTE_RS12485 or COMTE_RS13410 or COMTE_RS24960 or COMTE_RS20265 or COMTE_RS12680 or COMTE_RS24290 or COMTE_RS06350 or COMTE_RS10075 or COMTE_RS17920 or COMTE_RS12595 or COMTE_RS15945 or COMTE_RS16030. MetaNetX MNXR74285.
- (3R)-3-Hydroxyacyl-[acyl-carrier protein] => But-2-enoyl-[acyl-carrier protein] + H2O in the cytosol. 3-hydroxyacyl-[acyl-carrier-protein] dehydratase (n-C4:0) (EC 4.2.1.59), no gene assigned. MetaNetX MNXR71008.
- But-2-enoyl-[acyl-carrier protein] + H+ + NADH => Butyryl-ACP (n-C4:0ACP) + NAD+ in the cytosol. enoyl-[acyl-carrier-protein] reductase (NADH) (n-C4:0) (EC 1.3.1.9), encoded by COMTE_RS16220 or COMTE_RS12675.
- Butyryl-ACP (n-C4:0ACP) + H+ + Malonyl-[acyl-carrier protein] => 3-Oxohexanoyl-[acyl-carrier protein] + acyl carrier protein + CO2 in the cytosol. 3-oxoacyl-[acyl-carrier-protein] synthase (n-C6:0) (EC 2.3.1.41), encoded by ((COMTE_RS20255 or COMTE_RS04275) and COMTE_RS20275) or COMTE_RS23340. MetaNetX MNXR81385.
- 3-Oxohexanoyl-[acyl-carrier protein] + H+ + NADPH <=> (R)-3-Hydroxyhexanoyl-[acyl-carrier protein] + NADP+ in the cytosol. 3-oxoacyl-[acyl-carrier-protein] reductase (n-C6:0) (EC 1.1.1.100), encoded by COMTE_RS24950 or COMTE_RS08910 or COMTE_RS07910 or COMTE_RS24960 or COMTE_RS13410 or COMTE_RS12485 or COMTE_RS06350 or COMTE_RS10075 or COMTE_RS12595 or COMTE_RS15945 or COMTE_RS17920 or COMTE_RS16030 or COMTE_RS24290 or COMTE_RS12680 or COMTE_RS20265. MetaNetX MNXR68190.
- (R)-3-Hydroxyhexanoyl-[acyl-carrier protein] => H2O + trans-Hex-2-enoyl-[acyl-carrier protein] in the cytosol. 3-hydroxyacyl-[acyl-carrier-protein] dehydratase (n-C6:0) (EC 4.2.1.59), no gene assigned. MetaNetX MNXR68177.
- H+ + NADH + trans-Hex-2-enoyl-[acyl-carrier protein] => Hexanoyl-ACP (n-C6:0ACP) + NAD+ in the cytosol. enoyl-[acyl-carrier-protein] reductase (NADH) (n-C6:0) (EC 1.3.1.9), encoded by COMTE_RS12675 or COMTE_RS16220. MetaNetX MNXR68780.
- H+ + Hexanoyl-ACP (n-C6:0ACP) + Malonyl-[acyl-carrier protein] => 3-Oxooctanoyl-[acyl-carrier protein] + acyl carrier protein + CO2 in the cytosol. 3-oxoacyl-[acyl-carrier-protein] synthase (n-C8:0) (EC 2.3.1.41), encoded by ((COMTE_RS20255 or COMTE_RS04275) and COMTE_RS20275) or COMTE_RS23340. MetaNetX MNXR81386.
- 3-Oxooctanoyl-[acyl-carrier protein] + H+ + NADPH <=> (R)-3-Hydroxyoctanoyl-[acyl-carrier protein] + NADP+ in the cytosol. 3-oxoacyl-[acyl-carrier-protein] reductase (n-C8:0) (EC 1.1.1.100), encoded by COMTE_RS24950 or COMTE_RS08910 or COMTE_RS07910 or COMTE_RS13410 or COMTE_RS24960 or COMTE_RS12485 or COMTE_RS24290 or COMTE_RS17920 or COMTE_RS06350 or COMTE_RS10075 or COMTE_RS12595 or COMTE_RS15945 or COMTE_RS16030 or COMTE_RS20265 or COMTE_RS12680. MetaNetX MNXR68191.
- (R)-3-Hydroxyoctanoyl-[acyl-carrier protein] => H2O + trans-Oct-2-enoyl-[acyl-carrier protein] in the cytosol. 3-hydroxyacyl-[acyl-carrier-protein] dehydratase (n-C8:0) (EC 4.2.1.59), no gene assigned. MetaNetX MNXR68178.
- H+ + NADH + trans-Oct-2-enoyl-[acyl-carrier protein] => NAD+ + Octanoyl-ACP (n-C8:0ACP) in the cytosol. enoyl-[acyl-carrier-protein] reductase (NADH) (n-C8:0) (EC 1.3.1.9), encoded by COMTE_RS12675 or COMTE_RS16220. MetaNetX MNXR68782.
- H+ + Malonyl-[acyl-carrier protein] + Octanoyl-ACP (n-C8:0ACP) => 3-Oxodecanoyl-[acyl-carrier protein] + acyl carrier protein + CO2 in the cytosol. 3-oxoacyl-[acyl-carrier-protein] synthase (n-C10:0) (EC 2.3.1.41), encoded by (COMTE_RS20275 and (COMTE_RS04275 or COMTE_RS20255)) or COMTE_RS23340. MetaNetX MNXR81380.
- 3-Oxodecanoyl-[acyl-carrier protein] + H+ + NADPH <=> (R)-3-Hydroxydecanoyl-[acyl-carrier protein] + NADP+ in the cytosol. 3-oxoacyl-[acyl-carrier-protein] reductase (n-C10:0) (EC 1.1.1.100), encoded by COMTE_RS06350 or COMTE_RS16030 or COMTE_RS10075 or COMTE_RS12595 or COMTE_RS17920 or COMTE_RS15945 or COMTE_RS24290 or COMTE_RS12680 or COMTE_RS20265 or COMTE_RS24960 or COMTE_RS13410 or COMTE_RS12485 or COMTE_RS08910 or COMTE_RS07910 or COMTE_RS24950. MetaNetX MNXR68183.
- (R)-3-Hydroxydecanoyl-[acyl-carrier protein] => H2O + trans-Dec-2-enoyl-[acyl-carrier protein] in the cytosol. 3-hydroxyacyl-[acyl-carrier-protein] dehydratase (n-C10:0) (EC 4.2.1.59), no gene assigned. MetaNetX MNXR68167.
- H+ + NADH + trans-Dec-2-enoyl-[acyl-carrier protein] => Decanoyl-ACP (n-C10:0ACP) + NAD+ in the cytosol. enoyl-[acyl-carrier-protein] reductase (NADH) (n-C10:0) (EC 1.3.1.9), encoded by COMTE_RS16220 or COMTE_RS12675. MetaNetX MNXR68768.
- Decanoyl-ACP (n-C10:0ACP) + H+ + Malonyl-[acyl-carrier protein] => 3-Oxododecanoyl-[acyl-carrier protein] + acyl carrier protein + CO2 in the cytosol. 3-oxoacyl-[acyl-carrier-protein] synthase (n-C12:0) (EC 2.3.1.41), encoded by ((COMTE_RS04275 or COMTE_RS20255) and COMTE_RS20275) or COMTE_RS23340. MetaNetX MNXR81381.
- 3-Oxododecanoyl-[acyl-carrier protein] + H+ + NADPH <=> (R)-3-Hydroxydodecanoyl-[acyl-carrier protein] + NADP+ in the cytosol. 3-oxoacyl-[acyl-carrier-protein] reductase (n-C12:0) (EC 1.1.1.100), encoded by COMTE_RS12485 or COMTE_RS13410 or COMTE_RS24960 or COMTE_RS20265 or COMTE_RS12680 or COMTE_RS24290 or COMTE_RS10075 or COMTE_RS06350 or COMTE_RS12595 or COMTE_RS15945 or COMTE_RS16030 or COMTE_RS17920 or COMTE_RS24950 or COMTE_RS07910 or COMTE_RS08910. MetaNetX MNXR68184.
- (R)-3-Hydroxydodecanoyl-[acyl-carrier protein] => H2O + trans-Dodec-2-enoyl-[acyl-carrier protein] in the cytosol. 3-hydroxyacyl-[acyl-carrier-protein] dehydratase (n-C12:0) (EC 4.2.1.59), no gene assigned. MetaNetX MNXR68168.
- H+ + NADH + trans-Dodec-2-enoyl-[acyl-carrier protein] => Dodecanoyl-ACP (n-C12:0ACP) + NAD+ in the cytosol. enoyl-[acyl-carrier-protein] reductase (NADH) (n-C12:0) (EC 1.3.1.9), encoded by COMTE_RS12675 or COMTE_RS16220. MetaNetX MNXR68770.
- Dodecanoyl-ACP (n-C12:0ACP) + H+ + Malonyl-[acyl-carrier protein] => 3-Oxotetradecanoyl-[acyl-carrier protein] + acyl carrier protein + CO2 in the cytosol. 3-oxoacyl-[acyl-carrier-protein] synthase (n-C14:0) (EC 2.3.1.41), encoded by (COMTE_RS20275 and (COMTE_RS20255 or COMTE_RS04275)) or COMTE_RS23340. MetaNetX MNXR81382.
- 3-Oxotetradecanoyl-[acyl-carrier protein] + H+ + NADPH <=> (R)-3-Hydroxytetradecanoyl-[acyl-carrier protein] + NADP+ in the cytosol. 3-oxoacyl-[acyl-carrier-protein] reductase (n-C14:0) (EC 1.1.1.100), encoded by COMTE_RS24950 or COMTE_RS08910 or COMTE_RS07910 or COMTE_RS13410 or COMTE_RS24960 or COMTE_RS12485 or COMTE_RS24290 or COMTE_RS06350 or COMTE_RS17920 or COMTE_RS10075 or COMTE_RS12595 or COMTE_RS16030 or COMTE_RS15945 or COMTE_RS20265 or COMTE_RS12680. MetaNetX MNXR68185.
- (R)-3-Hydroxytetradecanoyl-[acyl-carrier protein] => H2O + trans-Tetradec-2-enoyl-[acyl-carrier protein] in the cytosol. 3-hydroxyacyl-[acyl-carrier-protein] dehydratase (n-C14:0) (EC 4.2.1.59), no gene assigned. MetaNetX MNXR68170.
- H+ + NADH + trans-Tetradec-2-enoyl-[acyl-carrier protein] => Myristoyl-ACP (n-C14:0ACP) + NAD+ in the cytosol. enoyl-[acyl-carrier-protein] reductase (NADH) (n-C14:0) (EC 1.3.1.9), encoded by COMTE_RS16220 or COMTE_RS12675. MetaNetX MNXR68773.
- H+ + Malonyl-[acyl-carrier protein] + Myristoyl-ACP (n-C14:0ACP) => 3-Oxohexadecanoyl-[acyl-carrier protein] + acyl carrier protein + CO2 in the cytosol. 3-oxoacyl-[acyl-carrier-protein] synthase (n-C16:0) (EC 2.3.1.41), encoded by ((COMTE_RS20255 or COMTE_RS04275) and COMTE_RS20275) or COMTE_RS23340. MetaNetX MNXR81383.
- 3-Oxohexadecanoyl-[acyl-carrier protein] + H+ + NADPH <=> R-3-hydroxypalmitoyl-[acyl-carrier protein] + NADP+ in the cytosol. 3-oxoacyl-[acyl-carrier-protein] reductase (n-C16:0) (EC 1.1.1.100), encoded by COMTE_RS08910 or COMTE_RS07910 or COMTE_RS24950 or COMTE_RS06350 or COMTE_RS10075 or COMTE_RS15945 or COMTE_RS12595 or COMTE_RS17920 or COMTE_RS16030 or COMTE_RS24290 or COMTE_RS12680 or COMTE_RS20265 or COMTE_RS24960 or COMTE_RS13410 or COMTE_RS12485. MetaNetX MNXR68186.
- R-3-hydroxypalmitoyl-[acyl-carrier protein] => H2O + trans-Hexadec-2-enoyl-[acyl-carrier protein] in the cytosol. 3-hydroxyacyl-[acyl-carrier-protein] dehydratase (n-C16:0) (EC 4.2.1.59), no gene assigned. MetaNetX MNXR68172.
- H+ + NADH + trans-Hexadec-2-enoyl-[acyl-carrier protein] => NAD+ + Palmitoyl-ACP (n-C16:0ACP) in the cytosol. enoyl-[acyl-carrier-protein] reductase (NADH) (n-C16:0) (EC 1.3.1.9), encoded by COMTE_RS12675 or COMTE_RS16220. MetaNetX MNXR74372.
- H+ + Malonyl-[acyl-carrier protein] + Palmitoyl-ACP (n-C16:0ACP) => 3-Oxooctadecanoyl-[acyl-carrier protein] + acyl carrier protein + CO2 in the cytosol. 3-oxoacyl-[acyl-carrier-protein] synthase (n-C18:0) (EC 2.3.1.41), encoded by (COMTE_RS20255 or COMTE_RS04275) and COMTE_RS20275. MetaNetX MNXR79893.
- 3-Oxooctadecanoyl-[acyl-carrier protein] + H+ + NADPH <=> (R)-3-Hydroxyoctadecanoyl-[acyl-carrier protein] + NADP+ in the cytosol. 3-oxoacyl-[acyl-carrier-protein] reductase (n-C18:0) (EC 1.1.1.100), encoded by COMTE_RS24950 or COMTE_RS07910 or COMTE_RS08910 or COMTE_RS12485 or COMTE_RS13410 or COMTE_RS24960 or COMTE_RS20265 or COMTE_RS12680 or COMTE_RS24290 or COMTE_RS10075 or COMTE_RS06350 or COMTE_RS12595 or COMTE_RS15945 or COMTE_RS17920 or COMTE_RS16030. MetaNetX MNXR27735.
- (R)-3-Hydroxyoctadecanoyl-[acyl-carrier protein] => H2O + trans-octadec-2-enoyl-[acyl-carrier protein] in the cytosol. 3-hydroxyacyl-[acyl-carrier-protein] dehydratase (n-C18:0) (EC 4.2.1.59), no gene assigned. MetaNetX MNXR27736.
- H+ + NADH + trans-octadec-2-enoyl-[acyl-carrier protein] => NAD+ + Octadecanoyl-ACP (n-C18:0ACP) in the cytosol. enoyl-[acyl-carrier-protein] reductase (NADH) (n-C18:0) (EC 1.3.1.9), encoded by COMTE_RS16220 or COMTE_RS12675. MetaNetX MNXR27738.